Organism: Saccharomyces cerevisiae S288C
Source: YMDB

## Reactions of these enzymes among the pathway's metabolites
1. PA(12:0/15:1(9Z)) + Hydrogen Ion + Cytidine triphosphate => Pyrophosphate + CDP-DG(12:0/15:1(9Z)); enzyme: Phosphatidate cytidylyltransferase (CDS1), Phosphatidate cytidylyltransferase, mitochondrial (TAM41)
2. CDP-DG(12:0/15:1(9Z)) + Glycerol 3-phosphate => PGP(16:0/16:0) + Hydrogen Ion + Cytidine monophosphate; enzyme: CDP-diacylglycerol--glycerol-3-phosphate 3-phosphatidyltransferase (PGS1)
3. PGP(16:0/16:0) + water => phosphate + PG(16:0/16:0); enzyme: Phosphatidylglycerophosphatase GEP4, mitochondrial (GEP4)
4. PG(16:0/16:0) + CDP-DG(18:1(11Z)/25:0) => Cytidine monophosphate + Hydrogen Ion + CL(12:0/15:1(9Z)/18:1(11Z)/25:0); enzyme: Cardiolipin synthase (CRD1)
5. CL(12:0/15:1(9Z)/18:1(11Z)/25:0) => 1-MLCL(0:0/16:0/16:0/16:0); enzyme: Cld1p (N1P9W4)
6. 2-MLCL(16:0/16:0/16:0/0:0) => CL(12:0/15:1(9Z)/18:1(11Z)/25:0); enzyme: Taz1p (N1NWI7)

## Proteins
Probable 1-acyl-sn-glycerol-3-phosphate acyltransferase (SLC1, YDL052C, P33333); Glycerol-3-phosphate O-acyltransferase 1 (GPT1, YBL011W, P32784); Glycerol-3-phosphate O-acyltransferase 2 (GPT2, YKR067W, P36148); Lysophospholipid acyltransferase (ALE1, YOR175C, Q08548); CDP-diacylglycerol--glycerol-3-phosphate 3-phosphatidyltransferase (PGS1, YCL004W, P25578); Phosphatidate cytidylyltransferase (CDS1, YBR029C, P38221); Cardiolipin synthase (CRD1, YDL142C, Q07560); Lipase 5 (TGL5, YOR081C, Q12043); Lipase 4 (TGL4, YKR089C, P36165); Phosphatidylglycerophosphatase GEP4, mitochondrial (GEP4, YHR100C, P38812); Taz1p (N1NWI7); Cld1p (N1P9W4); Mitochondrial distribution and morphology protein 35 (MDM35, YKL053C-A, O60200); Mitochondrial distribution and morphology protein 10 (MDM10, YAL010C, P18409); Maintenance of mitochondrial morphology protein 1 (MMM1, YLL006W, P41800); Mitochondrial distribution and morphology protein 34 (MDM34, YGL219C, P53083); Phosphatidate cytidylyltransferase, mitochondrial (TAM41, YGR046W, P53230); Protein UPS1, mitochondrial (UPS1, YLR193C, Q05776); Lysophosphatidic acid:oleoyl-CoA acyltransferase 1 (LOA1, YPR139C, Q06508); Mitochondrial distribution and morphology protein 12 (MDM12, YOL009C, Q92328)

## Metabolites
Coenzyme A; Glycerol 3-phosphate; Pyrophosphate; LPA(16:0/0:0); Cytidine triphosphate; Palmityl-CoA; Dihydroxyacetone phosphate; Cytidine monophosphate; NADPH; NADP; hexadec-2-enoyl-CoA; palmitoyl-CoA; hydron; water; phosphate; PA(16:0/16:1(9Z)); CL(12:0/15:1(9Z)/18:1(11Z)/25:0); 1-MLCL(0:0/16:0/16:0/16:0); 2-MLCL(16:0/16:0/16:0/0:0); CDP-DG(12:0/15:1(9Z)); CDP-DG(18:1(11Z)/25:0); PA(12:0/15:1(9Z)); PGP(16:0/16:0); PG(16:0/16:0); Glycerone phosphate

Pathway: Cardiolipin Biosynthesis CL(12:0/15:1(9Z)/18:1(11Z)/25:0) (PW007117)